Pathway: Glycerolipid metabolism - Lawsonia intracellularis PHE/MN1-00
KEGG pathway lip00561
Organism: Lawsonia intracellularis PHE/MN1-00 (Prokaryotes > Bacteria > Thermodesulfobacteriota > Lawsonia)
Derived from the reference map by orthology, which does not show that the pathway is active here.
Class: Metabolism > Lipid metabolism

## Reactions
1-Acyl-sn-glycerol 3-phosphate => Phosphatidate. Phosphatidate + CoA <=> 1-Acyl-sn-glycerol 3-phosphate + Acyl-CoA (R02241, EC 2.3.1.51). Catalysed by 1-acyl-sn-glycerol-3-phosphate acyltransferase: LI0013.
Acyl phosphate + sn-Glycerol 3-phosphate => 1-Acyl-sn-glycerol 3-phosphate. Acyl phosphate + sn-Glycerol 3-phosphate <=> 1-Acyl-sn-glycerol 3-phosphate + Orthophosphate (R12241, EC 2.3.1.275). Catalysed by acyl phosphate:glycerol-3-phosphate acyltransferase: LI0198.
1,2-Diacyl-sn-glycerol => Phosphatidate. ATP + 1,2-Diacyl-sn-glycerol <=> ADP + Phosphatidate (R02240, EC 2.7.1.107). Catalysed by diacylglycerol kinase (ATP): dgkA (LI0101).
Acyl-[acyl-carrier protein] => Acyl phosphate. Acyl-[acyl-carrier protein] + Orthophosphate <=> Acyl phosphate + Acyl-carrier protein (R12240, EC 2.3.1.274). Catalysed by phosphate acyltransferase: plsX (LI0163).
